One carbon pool by folate in Pseudomonas aeruginosa PAO1
Subsystem of KBase model GCF_000006765.1, a genome-scale metabolic model of Pseudomonas aeruginosa PAO1. It holds 7 reactions and 5 genes.
The model file names no subsystems; reactions are grouped by the subsystem or pathway that their identifiers have in BiGG, VMH, KEGG or MetaCyc, so a group may be only a fragment of its pathway.

reaction | equation | compartment | EC | gene rule | PMID
5-methyltetrahydrofolate:NADP+ oxidoreductase | NADP + 5-Methyltetrahydrofolate <=> NADPH + H+ + 5-10-Methylenetetrahydrofolate | cytosol | 1.5.1.20 | metF [PA0430] | -
5,10-methylenetetrahydrofolate:NADP+ oxidoreductase | NADP + 5-10-Methylenetetrahydrofolate <=> NADPH + 5-10-Methenyltetrahydrofolate | cytosol | 1.5.1.5 | folD [PA1796] | -
5,10-Methenyltetrahydrofolate 5-hydrolase(decyclizing) | H2O + 5-10-Methenyltetrahydrofolate <=> H+ + 10-Formyltetrahydrofolate | cytosol | 3.5.4.9 | folD [PA1796] | -
5-methyltetrahydrofolate:NAD+ oxidoreductase | NAD + 5-Methyltetrahydrofolate <=> NADH + H+ + 5-10-Methylenetetrahydrofolate | cytosol | 1.5.1.20 | metF [PA0430] | -
5-Formyltetrahydrofolate cyclo-ligase (ADP-forming) | ATP + 5-Formyltetrahydrofolate => ADP + Phosphate + 5-10-Methenyltetrahydrofolate | cytosol | 6.3.3.2 | PA5228 | -
5,6,7,8-Tetrahydrofolate:NADP+ oxidoreductase | NADP + Tetrahydrofolate <=> NADPH + H+ + Dihydrofolate | cytosol | 1.5.1.3 | folM [PA3437] or folA [PA0350] | -
Dihydrofolate:NADP+ oxidoreductase | NADP + Dihydrofolate <=> NADPH + H+ + Folate | cytosol | 1.5.1.3 | folM [PA3437] or folA [PA0350] | -

Genes: metF, folD, PA5228, folM, folA